KBase model GCF_000021745.1: Vitamin B6 metabolism
Organism: Methylocella silvestris BL2
11 reactions and 8 genes.
The model file names no subsystems; reactions are grouped by the subsystem or pathway that their identifiers have in BiGG, VMH, KEGG or MetaCyc, so a group may be only a fragment of its pathway.

1. pyridoxine 5'-phosphate synthase (rxn04070_c0), EC 2.6.99.2
   1-deoxy-D-xylulose5-phosphate + 3-Amino-2-oxopropyl phosphate → 2 H2O + Phosphate + H+ + Pyridoxine phosphate  (cytosol)
   Genes: MSIL_RS05130

2. ATP:pyridoxine 5'-phosphotransferase (rxn01396_c0), EC 2.7.1.-, 2.7.1.35
   ATP + Pyridoxol ⇌ ADP + H+ + Pyridoxine phosphate  (cytosol)
   Genes: MSIL_RS01995

3. Pyridoxine 5-phosphate:oxygen oxidoreductase (deaminating) (rxn00209_c0), EC 1.4.3.5
   O2 + Pyridoxine phosphate → Pyridoxal phosphate + H2O2  (cytosol)
   Genes: MSIL_RS05605

4. ATP:pyridoxal 5'-phosphotransferase (rxn00124_c0), EC 2.7.1.35
   ATP + Pyridoxal ⇌ ADP + Pyridoxal phosphate + H+  (cytosol)
   Genes: MSIL_RS01995

5. D-erythrose 4-phosphate:NAD+ oxidoreductase (rxn01331_c0), EC 1.2.1.72
   H2O + NAD + D-Erythrose4-phosphate → NADH + 2 H+ + 4-Phosphoerythronate  (cytosol)
   Genes: MSIL_RS11665

6. NAD-dependent threonine 4-phosphate dehydrogenase (rxn03951_c0), EC 1.1.1.262
   NAD + 4-(Phosphonooxy)-threonine ⇌ NADH + H+ + 2-Amino-3-oxo-4-phosphonooxybutyrate  (cytosol)
   Genes: MSIL_RS11360

7. O-Phospho-4-hydroxy-L-threonine phospho-lyase (adding water) (rxn03446_c0), EC 4.2.3.1
   H2O + 4-(Phosphonooxy)-threonine → Phosphate + 4-Hydroxy-L-threonine  (cytosol)
   Genes: MSIL_RS06420

8. ATP:pyridoxal 5'-phosphotransferase (rxn01807_c0), EC 2.7.1.35
   ATP + PM ⇌ ADP + H+ + Pyridoxamine phosphate  (cytosol)
   Genes: MSIL_RS01995

9. Pyridoxamine-5'-phosphate:oxygen oxidoreductase (deaminating) (rxn00208_c0), EC 1.4.3.5
   H2O + O2 + Pyridoxamine phosphate → NH3 + Pyridoxal phosphate + H2O2  (cytosol)
   Genes: MSIL_RS05605

10. O-Phospho-4-hydroxy-L-threonine:2-oxoglutarate aminotransferase (rxn03445_c0), EC 2.6.1.52
   2-Oxoglutarate + 4-(Phosphonooxy)-threonine ⇌ L-Glutamate + 2-Oxo-3-hydroxy-4-phosphobutanoate  (cytosol)
   Genes: MSIL_RS08960 and MSIL_RS07065

11. Pyridoxal 5-phosphate synthase (rxn05144_c0)
   L-Glutamine + Glyceraldehyde3-phosphate + D-Ribulose5-phosphate → 3 H2O + Phosphate + Pyridoxal phosphate + L-Glutamate + H+  (cytosol)